ascorbateglutathionecycle in an organism or community that the file does not name
Subsystem of PlantCoreMetabolism v1.3.0 (NAMlab/PlantEd), a genome-scale metabolic model of an organism or community that the file does not name. It holds 9 reactions.

1. GLUTATHIONE-REDUCT-NADPH-RXN:Glutathione reductase (NADPH), EC 1.8.1.7
   1.09 H+ + NADPH + OXIDIZED-GLUTATHIONE → NADP + 2 GLUTATHIONE  (plastid)

2. GLUTATHIONE-REDUCT-NADPH-RXN:Glutathione reductase (NADPH), EC 1.8.1.7
   1.09 H+ + NADPH + OXIDIZED-GLUTATHIONE → NADP + 2 GLUTATHIONE  (plastid)

3. GLUTATHIONE-REDUCT-NADPH-RXN:Glutathione reductase (NADPH), EC 1.8.1.7
   1.09 H+ + NADPH + OXIDIZED-GLUTATHIONE → NADP + 2 GLUTATHIONE  (plastid)

4. 1.8.5.1-RXN:Glutathione dehydrogenase (ascorbate)
   2 GLUTATHIONE + L-DEHYDRO-ASCORBATE → 0.09 H+ + ASCORBATE + OXIDIZED-GLUTATHIONE  (mitochondrion)

5. GLUTATHIONE-REDUCT-NADPH-RXN:Glutathione reductase (NADPH), EC 1.8.1.7
   1.09 H+ + NADPH + OXIDIZED-GLUTATHIONE → NADP + 2 GLUTATHIONE  (mitochondrion)

6. 1.8.5.1-RXN:Glutathione dehydrogenase (ascorbate)
   2 GLUTATHIONE + L-DEHYDRO-ASCORBATE → OXIDIZED-GLUTATHIONE + 0.09 H+ + ASCORBATE  (mitochondrion)

7. GLUTATHIONE-REDUCT-NADPH-RXN:Glutathione reductase (NADPH), EC 1.8.1.7
   1.09 H+ + NADPH + OXIDIZED-GLUTATHIONE → NADP + 2 GLUTATHIONE  (mitochondrion)

8. 1.8.5.1-RXN:Glutathione dehydrogenase (ascorbate)
   2 GLUTATHIONE + L-DEHYDRO-ASCORBATE → OXIDIZED-GLUTATHIONE + 0.09 H+ + ASCORBATE  (mitochondrion)

9. GLUTATHIONE-REDUCT-NADPH-RXN:Glutathione reductase (NADPH), EC 1.8.1.7
   1.09 H+ + NADPH + OXIDIZED-GLUTATHIONE → NADP + 2 GLUTATHIONE  (mitochondrion)